ROS detoxification in Bifidobacterium asteroides PRL2011
Subsystem of AGORA2 Bifidobacterium asteroides PRL2011, a genome-scale metabolic model of Bifidobacterium asteroides PRL2011, version 2.01. It holds 3 reactions and 3 genes.

1. Superoxide Dismutase, EC 1.15.1.1
   2 H+ + 2 superoxide -> Hydrogen peroxide + O2  (cytosol)
   Genes: BAST_RS05415

2. hydrogen peroxide reductase (thioredoxin), EC 1.11.1.7
   Hydrogen peroxide + Reduced thioredoxin -> 2 H2O + Oxidized thioredoxin  (cytosol)
   Genes: BAST_RS02025

3. Hydrogen-Peroxide:Hydrogen-Peroxide Oxidoreductase Ec:1.11.1.6
   2 Hydrogen peroxide -> 2 H2O + O2  (cytosol)
   Genes: BAST_RS01390